One subsystem of Path2Models BMID000000141267, a genome-scale metabolic model of Hydrogenobacter thermophilus (strain DSM 6534 / IAM 12695 / TK-6): 2 reactions and 2 genes.
The model assigns no subsystems; reactions are grouped by the KEGG pathway of their KEGG reaction, so a group may be only a fragment of its pathway. Arrows are two-way because the pipeline did not curate directions.

reaction | equation | compartment | EC | gene rule | PMID
L-Phenylalanine:2-oxoglutarate aminotransferase | 2-oxoglutarate + L-phenylalanine ⇌ keto-phenylpyruvate + L-glutamate | intracellular | 2.6.1.1, 2.6.1.24, 2.6.1.42, 2.6.1.5, 2.6.1.57, 2.6.1.58, 2.6.1.60, 2.6.1.7, 2.6.1.9 | HTH_1528 or HTH_0008 | -
L-phenylalanine:pyruvate aminotransferase | pyruvate + L-phenylalanine ⇌ keto-phenylpyruvate + L-alanine zwitterion | intracellular | 2.6.1.58 | HTH_0008 or HTH_1528 | -

Subsystem: Tropane, piperidine and pyridine alkaloid biosynthesis